seed:UDP-N-acetylmuramate from Fructose-6-phosphate Biosynthesis/UDP N acetylglucosamine to UDP N acetylmuramate in Pseudomonas putida KT2440
Subsystem of Pseudomonas putida KT2440 merged with RP_model_1_4 (brsynth/rptools), a genome-scale metabolic model of Pseudomonas putida KT2440. It holds 3 reactions and 3 genes.

reaction | equation | compartment | EC | gene rule | PMID
R802C2BCE | UDP-N-acetyl-alpha-D-glucosamine + phosphoenolpyruvate -> UDP-N-acetyl-3-O-(1-carboxyvinyl)-alpha-D-glucosamine + phosphate | cytoplasm | 2.5.1.7 | MURA_PSEPK | -
R30601BA8 | H(+) + UDP-N-acetyl-3-O-(1-carboxyvinyl)-alpha-D-glucosamine + NADPH -> NADP(+) + UDP-N-acetyl-alpha-D-muramate | cytoplasm | 1.3.1.98 | MURB_PSEPK | -
RB731764F | D-glucosamine 6-phosphate <-> alpha-D-glucosamine 1-phosphate | cytoplasm | 5.4.2.10 | GLMM_PSEPK | -